halo_metacycmodel_80 (Halo-GEM), a genome-scale metabolic model of an organism that the file does not name: subsystems with one or two reactions (part 1 of 6)

1. CAI-1 synthase
   tridecane-3,4-dione + NADPH + H+ → CAI-1 + NADP+  (system)
   Genes: g3886
Subsystem: autoinducer CAI-1 biosynthesis

1. L-cysteine desulfhydrase;L-cysteine desulfidase, EC 4.4.1.1, 4.4.1.28
   L-cysteine + H2O → ammonium + hydrogen sulfide + pyruvate  (system)
   Genes: g0274 or g2339
Subsystem: hydrogen sulfide biosynthesis II (mammalian)

1. ethanol peroxidase, EC 1.11.1.6
   ethanol + hydrogen peroxide → acetaldehyde + 2 H2O  (system)
   Genes: g3018
2. acetyl-coA synthetase;acetate:CoA ligase (AMP-forming);acetyl CoA synthetase;acetyl-CoA synthetase (AMP-forming), EC 6.2.1.1
   acetate + ATP + coenzyme A → acetyl-CoA + AMP + diphosphate  (system)
   Genes: g1128
Subsystem: ethanol degradation IV

1. L-lactate dehydrogenase
   ETR-Quinones + (S)-lactate → ETR-Quinols + pyruvate  (system)
   Genes: g2000 or g3828
   Evidence: PMID 15911532
Subsystem: L-lactaldehyde degradation (aerobic)

1. phosphohexose isomerase;phosphoglucose isomerase;glucose-6-phosphate isomerase;Glucose-6-phosphate isomerase;glucose 6-phosphate isomerase, EC 5.3.1.9
   D-glucose-6-phosphate ⇌ beta-D-fructofuranose 6-phosphate  (system)
   Genes: g0457 or g3393
2. glutamine:fructose-6-phosphate amidotransferase;D-glucosamine-6-phosphate synthase;glutaminemdashfructose-6-phosphate transaminase;glucosamine:fructose-6-phosphate aminotransferase;L-glutaminemdashD-fructose-6-phosphate aminotransferase;glucosamine-fructose-6-phosphate aminotransferase, EC 2.6.1.16
   beta-D-fructofuranose 6-phosphate + L-glutamine ⇌ D-Glucosamine phosphate + L-glutamate  (system)
   Genes: g0548 or g3043
Subsystem: UDP-N-acetyl-D-galactosamine biosynthesis III

1. glutamine:fructose-6-phosphate amidotransferase;D-glucosamine-6-phosphate synthase;glutaminemdashfructose-6-phosphate transaminase;glucosamine:fructose-6-phosphate aminotransferase;L-glutaminemdashD-fructose-6-phosphate aminotransferase;glucosamine-fructose-6-phosphate aminotransferase, EC 2.6.1.16
   beta-D-fructofuranose 6-phosphate + L-glutamine ⇌ D-Glucosamine phosphate + L-glutamate  (system)
   Genes: g0548 or g3043
2. phosphoglucosamine mutase, EC 5.4.2.10
   D-Glucosamine phosphate ⇌ alpha-D-glucosamine 1-phosphate  (system)
   Genes: g0547
Subsystem: CMP-legionaminate biosynthesis I

1. kynurenine formamidase;arylformamidase, EC 3.5.1.9
   N-Formyl-L-kynurenine + H2O → L-kynurenine + formate + H+  (system)
   Genes: g2382
2. kynureninase;kynurenine hydrolase, EC 3.7.1.3
   L-kynurenine + H2O → anthranilate + L-alanine + H+  (system)
   Genes: g2381
Subsystem: L-tryptophan degradation I (via anthranilate)

1. 1-acylglycerol-3-phosphate O-acyltransferase, EC 2.3.1.51
   Acyl-[acyl-carrier protein] + 1-stearoyl-sn-glycerol 3-phosphate → 1-Stearoyl-L-Phosphatidate + Acyl carrier protein  (system)
   Genes: g2395
Subsystem: oleate biosynthesis III (cyanobacteria)

1. 2-dehydro-3-deoxy-D-gluconate-6-phosphate aldolase;2-keto-3-deoxygluconate 6-phosphate aldolase;2-dehydro-3-deoxy-phosphogluconate aldolase;2-dehydro-3-deoxy-D-gluconate-6-phosphate D-glyceraldehyde-3-phosphate-lyase (pyruvate-forming), EC 4.1.2.55, 4.1.2.14
   2-dehydro-3-deoxy-D-gluconate 6-phosphate → D-glyceraldehyde 3-phosphate + pyruvate  (system)
   Genes: g3429
Subsystem: 3,6-anhydro-alpha-L-galactopyranose degradation

1. 2-dehydro-3-deoxy-D-gluconate-6-phosphate aldolase;2-keto-3-deoxygluconate 6-phosphate aldolase;2-dehydro-3-deoxy-phosphogluconate aldolase;2-dehydro-3-deoxy-D-gluconate-6-phosphate D-glyceraldehyde-3-phosphate-lyase (pyruvate-forming), EC 4.1.2.55, 4.1.2.14
   2-dehydro-3-deoxy-D-gluconate 6-phosphate → D-glyceraldehyde 3-phosphate + pyruvate  (system)
   Genes: g3429
Subsystem: D-galacturonate degradation I

1. 2-dehydro-3-deoxy-D-gluconate-6-phosphate aldolase;2-keto-3-deoxygluconate 6-phosphate aldolase;2-dehydro-3-deoxy-phosphogluconate aldolase;2-dehydro-3-deoxy-D-gluconate-6-phosphate D-glyceraldehyde-3-phosphate-lyase (pyruvate-forming), EC 4.1.2.55, 4.1.2.14
   2-dehydro-3-deoxy-D-gluconate 6-phosphate → D-glyceraldehyde 3-phosphate + pyruvate  (system)
   Genes: g3429
Subsystem: 4-deoxy-L-threo-hex-4-enopyranuronate degradation

1. 2-dehydro-3-deoxy-D-gluconate-6-phosphate aldolase;2-keto-3-deoxygluconate 6-phosphate aldolase;2-dehydro-3-deoxy-phosphogluconate aldolase;2-dehydro-3-deoxy-D-gluconate-6-phosphate D-glyceraldehyde-3-phosphate-lyase (pyruvate-forming), EC 4.1.2.55, 4.1.2.14
   2-dehydro-3-deoxy-D-gluconate 6-phosphate → D-glyceraldehyde 3-phosphate + pyruvate  (system)
   Genes: g3429
2. D-mannonate oxidoreductase;D-mannonate dehydrogenase, EC 1.1.1.57
   D-mannonate + NAD+ ⇌ (2S,3S,4S)-2,3,4,6-tetrahydroxy-5-oxohexanoate + NADH + H+  (system)
   Genes: g3006
Subsystem: D-fructuronate degradation

1. phosphogluconate dehydratase, EC 4.2.1.12
   D-gluconate 6-phosphate → 2-dehydro-3-deoxy-D-gluconate 6-phosphate + H2O  (system)
   Genes: g3434
2. 2-dehydro-3-deoxy-D-gluconate-6-phosphate aldolase;2-keto-3-deoxygluconate 6-phosphate aldolase;2-dehydro-3-deoxy-phosphogluconate aldolase;2-dehydro-3-deoxy-D-gluconate-6-phosphate D-glyceraldehyde-3-phosphate-lyase (pyruvate-forming), EC 4.1.2.55, 4.1.2.14
   2-dehydro-3-deoxy-D-gluconate 6-phosphate → D-glyceraldehyde 3-phosphate + pyruvate  (system)
   Genes: g3429
Subsystem: Entner-Doudoroff shunt

1. 2-dehydro-3-deoxy-D-gluconate-6-phosphate aldolase;2-keto-3-deoxygluconate 6-phosphate aldolase;2-dehydro-3-deoxy-phosphogluconate aldolase;2-dehydro-3-deoxy-D-gluconate-6-phosphate D-glyceraldehyde-3-phosphate-lyase (pyruvate-forming), EC 4.1.2.55, 4.1.2.14
   2-dehydro-3-deoxy-D-gluconate 6-phosphate → D-glyceraldehyde 3-phosphate + pyruvate  (system)
   Genes: g3429
Subsystem: D-glucosaminate degradation

1. lipid IVA (2-6) 3-deoxy-D-manno-octulosonic acid transferase, EC 2.4.99.12
   CMP-3-deoxy-beta-D-manno-octulosonate + lipid IVA → CMP + alpha-Kdo-(2rarr6)-lipid IVA + H+  (system)
   Genes: g1946
2. (KDO)-lipid IVA (2-4) 3-deoxy-D-manno-octulosonic acid transferase;KDO transferase, EC 2.4.99.13
   CMP-3-deoxy-beta-D-manno-octulosonate + alpha-Kdo-(2rarr6)-lipid IVA → CMP + alpha-Kdo-(2->4)-alpha-Kdo-(2->6)-lipid IVA + H+  (system)
   Genes: g1946
Subsystem: Kdo transfer to lipid IVA I

1. lipid IVA (2-6) 3-deoxy-D-manno-octulosonic acid transferase, EC 2.4.99.12
   CMP-3-deoxy-beta-D-manno-octulosonate + lipid IVA → CMP + alpha-Kdo-(2rarr6)-lipid IVA + H+  (system)
   Genes: g1946
Subsystem: Kdo transfer to lipid IVA II

1. propanoyl-CoA oxidase, EC 1.3.3.6
   oxygen + propanoyl-CoA → acryloyl-CoA + hydrogen peroxide  (system)
   Genes: g2671
   Evidence: PMID 24497638
2. malate synthase;malate synthase G;Malate synthase G GlcB;malate synthase A, EC 2.3.3.9
   acetyl-CoA + glyoxylate + H2O → coenzyme A + (S)-malate + H+  (system)
   Genes: g1771
Subsystem: crotonyl-CoA/ethylmalonyl-CoA/hydroxybutyryl-CoA cycle (engineered)

1. inorganic pyrophosphatase;inorganic diphosphatase;diphosphate phosphatase, EC 3.6.1.1
   diphosphate + H2O → H+ + 2 phosphate  (system)
   Genes: g0076
2. adenine phosphoribosyltransferase, EC 2.4.2.7
   adenine + 5-phospho-alpha-D-ribose 1-diphosphate → AMP + diphosphate  (system)
   Genes: g3668
Subsystem: glyphosate degradation III

1. inorganic pyrophosphatase;inorganic diphosphatase;diphosphate phosphatase, EC 3.6.1.1
   diphosphate + H2O → H+ + 2 phosphate  (system)
   Genes: g0076
2. adenine phosphoribosyltransferase, EC 2.4.2.7
   adenine + 5-phospho-alpha-D-ribose 1-diphosphate → AMP + diphosphate  (system)
   Genes: g3668
Subsystem: (aminomethyl)phosphonate degradation

1. IMP dehydrogenase;inosine-5'-monophosphate dehydrogenase;inosine 5'-monophosphate dehydrogenase, EC 1.1.1.205
   IMP + NAD+ + H2O ⇌ NADH + H+ + XMP  (system)
   Genes: g2741
2. XMP 5'-nucleotidase;XMP phosphohydrolase, EC 3.1.3.5
   H2O + XMP → phosphate + xanthosine  (system)
   Genes: g2184
Subsystem: inosine 5'-phosphate degradation

1. hypoxanthine phosphoribosyltransferase, EC 2.4.2.8
   hypoxanthine + 5-phospho-alpha-D-ribose 1-diphosphate → IMP + diphosphate  (system)
   Genes: g3669 or g3683
2. adenine phosphoribosyltransferase, EC 2.4.2.7
   adenine + 5-phospho-alpha-D-ribose 1-diphosphate → AMP + diphosphate  (system)
   Genes: g3668
Subsystem: adenine salvage

1. hydroxypyruvate reductase;hydroxypyruvate oxidoreductase;hydroxypyruvate reductase Me, EC 1.1.1.81
   (R)-glycerate + NAD(P)+ ⇌ NADH-P-OR-NOP + hydroxypyruvate + H+  (system)
   Genes: g3899
Subsystem: L-serine biosynthesis II

1. cysteine desulfurase;L-cysteine desulfurase, EC 2.8.1.7
   L-cysteine + -Cys- → L-alanine + 3-disulfanylalanine residue  (system)
   Genes: g2613
Subsystem: [2Fe-2S] iron-sulfur cluster biosynthesis

1. hydroxymethylglutaryl-CoA lyase, EC 4.1.3.4
   (S)-3-hydroxy-3-methylglutaryl-CoA → acetoacetate + acetyl-CoA  (system)
   Genes: g0256
Subsystem: mevalonate degradation

1. hydroxymethylglutaryl-CoA lyase, EC 4.1.3.4
   (S)-3-hydroxy-3-methylglutaryl-CoA → acetoacetate + acetyl-CoA  (system)
   Genes: g0256
2. acetyl-CoA C-acetyltransferase;acetoacetyl-CoA thiolase;acetyl-CoA acetyltransferase;acetoacetyl-CoA beta-ketothiolase, EC 2.3.1.9
   2 acetyl-CoA ⇌ acetoacetyl-CoA + coenzyme A  (system)
   Genes: g2299 or g3280 or g3298
Subsystem: ketogenesis

1. benzoylformate decarboxylase;p-hydroxybenzoylformate carboxy-lyase, EC 4.1.1.7
   2-(4-hydroxyphenyl)-2-oxoacetate + H+ → 4-hydroxybenzaldehyde + CO2  (system)
   Genes: g1378
Subsystem: 4-hydroxymandelate degradation

1. homoserine O-acetyltransferase, EC 2.3.1.31
   acetyl-CoA + L-homoserine ⇌ coenzyme A + O-acetyl-L-homoserine  (system)
   Genes: g2316 or g2661
2. O-acetylhomoserine sulfhydrylase, EC 2.5.1.49
   O-acetyl-L-homoserine + hydrogen sulfide ⇌ acetate + L-homocysteine + H+  (system)
   Genes: g1569
Subsystem: L-homocysteine biosynthesis

1. cob(I)alamin-dependent methionine synthase, EC 2.1.1.13
   5-METHYL-THF-GLU-N + L-homocysteine → L-methionine + H4PteGlun  (system)
   Genes: g3853
2. cobalamin-independent homocysteine transmethylase;cobalamin-independent methionine synthase;5-methyltetrahydropteroyltriglutamate:homocysteine S-methyltransferase;homocysteine methyltransferase, EC 2.1.1.14
   5-methyltetrahydropteroyl tri-L-glutamate + L-homocysteine ⇌ tetrahydropteroyl tri-L-glutamate + L-methionine  (system)
   Genes: g1203
Subsystem: L-methionine biosynthesis III

1. cob(I)alamin-dependent methionine synthase, EC 2.1.1.13
   5-METHYL-THF-GLU-N + L-homocysteine → L-methionine + H4PteGlun  (system)
   Genes: g3853
2. homocysteine S-methyltransferase;S-methylmethionine homocysteine methyltransferase;S-methyl-L-methionine:homocysteine S-methyltransferase;S-methylmethionine:homocysteine S-methyltransferase, EC 2.1.1.10
   S-methyl-L-methionine + L-homocysteine → 2 L-methionine + H+  (system)
   Genes: g0769 or g0770
Subsystem: L-methionine salvage from L-homocysteine

1. cobalamin-independent homocysteine transmethylase;cobalamin-independent methionine synthase;5-methyltetrahydropteroyltriglutamate:homocysteine S-methyltransferase;homocysteine methyltransferase, EC 2.1.1.14
   5-methyltetrahydropteroyl tri-L-glutamate + L-homocysteine ⇌ tetrahydropteroyl tri-L-glutamate + L-methionine  (system)
   Genes: g1203
2. 2-iminopropanoate deaminase, EC 3.5.99.10
   2-iminopropanoate + H2O → ammonium + pyruvate  (system)
   Genes: g1856
Subsystem: L-methionine biosynthesis II (plants)

1. cobalamin-independent homocysteine transmethylase;cobalamin-independent methionine synthase;5-methyltetrahydropteroyltriglutamate:homocysteine S-methyltransferase;homocysteine methyltransferase, EC 2.1.1.14
   5-methyltetrahydropteroyl tri-L-glutamate + L-homocysteine ⇌ tetrahydropteroyl tri-L-glutamate + L-methionine  (system)
   Genes: g1203
2. methionine adenosyltransferase;S-adenosylmethionine synthetase;S-adenosylmethionine synthase, EC 2.5.1.6
   ATP + L-methionine + H2O → diphosphate + phosphate + S-Adenosyl-L-methionine  (system)
   Genes: g1983
Subsystem: S-adenosyl-L-methionine cycle II

1. (S)-lactaldehyde reductase, EC 1.1.1.55
   (S)-lactaldehyde + NADPH + H+ → NADP+ + (S)-propane-1,2-diol  (system)
   Genes: g0803
2. (R)-lactaldehyde reductase
   (R)-lactaldehyde + NADPH + H+ → (R)-propane-1,2-diol + NADP+  (system)
   Genes: g0803
Subsystem: 1,2-propanediol biosynthesis from lactate (engineered)

1. heme o synthase;heme O synthase, EC 2.5.1.141
   (2E,6E)-farnesyl diphosphate + ferroheme b + H2O → ferroheme o + diphosphate  (system)
   Genes: g2899 or g3728
Subsystem: heme a biosynthesis

1. 2-amino-4-hydroxy-6-hydroxymethyldihydropteridine pyrophosphokinase;ATP:2-amino-4-hydroxy-6-hydroxymethyl-7,8-dihydropteridine 6-diphosphotransferase;2-amino-4-hydroxy-6-hydroxymethyldihydropteridine diphosphokinase;6-hydroxymethyl-7,8-dihydropterin pyrophosphokinase, EC 2.7.6.3
   6-(hydroxymethyl)-7,8-dihydropterin + ATP → AMP + (7,8-dihydropterin-6-yl)methyl diphosphate + H+  (system)
   Genes: g2303
Subsystem: 6-hydroxymethyl-dihydropterin diphosphate biosynthesis V (Pyrococcus)

1. 2-amino-4-hydroxy-6-hydroxymethyldihydropteridine pyrophosphokinase;ATP:2-amino-4-hydroxy-6-hydroxymethyl-7,8-dihydropteridine 6-diphosphotransferase;2-amino-4-hydroxy-6-hydroxymethyldihydropteridine diphosphokinase;6-hydroxymethyl-7,8-dihydropterin pyrophosphokinase, EC 2.7.6.3
   6-(hydroxymethyl)-7,8-dihydropterin + ATP → AMP + (7,8-dihydropterin-6-yl)methyl diphosphate + H+  (system)
   Genes: g2303
2. GTP cyclohydrolase;GTP cyclohydrolase I, EC 3.5.4.16
   GTP + H2O → 7,8-dihydroneopterin 3'-triphosphate + formate + H+  (system)
   Genes: g0085
Subsystem: 6-hydroxymethyl-dihydropterin diphosphate biosynthesis IV (Plasmodium)

1. dihydroneopterin aldolase;7,8-dihydroneopterin aldolase, EC 4.1.2.25
   7,8-dihydroneopterin → 6-(hydroxymethyl)-7,8-dihydropterin + glycolaldehyde  (system)
   Genes: g0981
2. 2-amino-4-hydroxy-6-hydroxymethyldihydropteridine pyrophosphokinase;ATP:2-amino-4-hydroxy-6-hydroxymethyl-7,8-dihydropteridine 6-diphosphotransferase;2-amino-4-hydroxy-6-hydroxymethyldihydropteridine diphosphokinase;6-hydroxymethyl-7,8-dihydropterin pyrophosphokinase, EC 2.7.6.3
   6-(hydroxymethyl)-7,8-dihydropterin + ATP → AMP + (7,8-dihydropterin-6-yl)methyl diphosphate + H+  (system)
   Genes: g2303
Subsystem: 6-hydroxymethyl-dihydropterin diphosphate biosynthesis II (Methanocaldococcus)

1. dihydroneopterin aldolase;7,8-dihydroneopterin aldolase, EC 4.1.2.25
   7,8-dihydroneopterin → 6-(hydroxymethyl)-7,8-dihydropterin + glycolaldehyde  (system)
   Genes: g0981
Subsystem: tetrahydromethanopterin biosynthesis

1. guanosine phosphorylase, EC 2.4.2.15, 2.4.2.1
   guanosine + phosphate ⇌ guanine + alpha-D-ribose-1-phosphate  (system)
   Genes: g2888
2. guanine phosphoribosyltransferase, EC 2.4.2.8
   guanine + 5-phospho-alpha-D-ribose 1-diphosphate → GMP + diphosphate  (system)
   Genes: g3669 or g3683
Subsystem: guanine and guanosine salvage

1. guanine phosphoribosyltransferase, EC 2.4.2.8
   guanine + 5-phospho-alpha-D-ribose 1-diphosphate → GMP + diphosphate  (system)
   Genes: g3669 or g3683
Subsystem: guanine and guanosine salvage II

1. guanine deaminase, EC 3.5.4.3
   guanine + H+ + H2O → ammonium + xanthine  (system)
   Genes: g2278 or g3712
2. guanosine-5'-phosphate phosphohydrolase;GMP 5'-nucleotidase;5'-GMP-nucleotidase, EC 3.1.3.5
   GMP + H2O → guanosine + phosphate  (system)
   Genes: g0621
Subsystem: guanosine nucleotides degradation II

1. guanidinobutyrase;guanidinobutyrate amidinohydrolase, EC 3.5.3.7
   4-guanidinobutanoate + H2O → 4-aminobutanoate + urea  (system)
   Genes: g1381
Subsystem: L-arginine degradation XII

1. 4-guanidinobutyraldehyde dehydrogenase, EC 1.2.1.54
   4-guanidinobutyraldehyde + NAD+ + H2O → 4-guanidinobutanoate + NADH + 2 H+  (system)
   Genes: g1468 or g1480
2. guanidinobutyrase;guanidinobutyrate amidinohydrolase, EC 3.5.3.7
   4-guanidinobutanoate + H2O → 4-aminobutanoate + urea  (system)
   Genes: g1381
Subsystem: L-arginine degradation IX (arginine:pyruvate transaminase pathway)

1. 4-guanidinobutyraldehyde dehydrogenase, EC 1.2.1.54
   4-guanidinobutyraldehyde + NAD+ + H2O → 4-guanidinobutanoate + NADH + 2 H+  (system)
   Genes: g1468 or g1480
2. guanidinobutyrase;guanidinobutyrate amidinohydrolase, EC 3.5.3.7
   4-guanidinobutanoate + H2O → 4-aminobutanoate + urea  (system)
   Genes: g1381
Subsystem: L-arginine degradation VIII (arginine oxidase pathway)

1. guanidinobutyrase;guanidinobutyrate amidinohydrolase, EC 3.5.3.7
   4-guanidinobutanoate + H2O → 4-aminobutanoate + urea  (system)
   Genes: g1381
Subsystem: L-arginine degradation X (arginine monooxygenase pathway)

1. GTP cyclohydrolase;GTP cyclohydrolase I, EC 3.5.4.16
   GTP + H2O → 7,8-dihydroneopterin 3'-triphosphate + formate + H+  (system)
   Genes: g0085
Subsystem: drosopterin and aurodrosopterin biosynthesis

1. GTP cyclohydrolase;GTP cyclohydrolase I, EC 3.5.4.16
   GTP + H2O → 7,8-dihydroneopterin 3'-triphosphate + formate + H+  (system)
   Genes: g0085
Subsystem: tetrahydromonapterin biosynthesis

1. GTP cyclohydrolase;GTP cyclohydrolase I, EC 3.5.4.16
   GTP + H2O → 7,8-dihydroneopterin 3'-triphosphate + formate + H+  (system)
   Genes: g0085
Subsystem: threo-tetrahydrobiopterin biosynthesis

1. GTP cyclohydrolase;GTP cyclohydrolase I, EC 3.5.4.16
   GTP + H2O → 7,8-dihydroneopterin 3'-triphosphate + formate + H+  (system)
   Genes: g0085
2. 7-cyano-7-deazaguanine synthase, EC 6.3.4.20
   ammonium + ATP + 7-carboxy-7-deazaguanine → preQ0 + ADP + H+ + phosphate + H2O  (system)
   Genes: g3695
Subsystem: preQ0 biosynthesis

1. GTP cyclohydrolase;GTP cyclohydrolase I, EC 3.5.4.16
   GTP + H2O → 7,8-dihydroneopterin 3'-triphosphate + formate + H+  (system)
   Genes: g0085
Subsystem: erythro-tetrahydrobiopterin biosynthesis II

1. GTP cyclohydrolase;GTP cyclohydrolase I, EC 3.5.4.16
   GTP + H2O → 7,8-dihydroneopterin 3'-triphosphate + formate + H+  (system)
   Genes: g0085
Subsystem: erythro-tetrahydrobiopterin biosynthesis I

1. glutathione S-transferase;glutathione transferase, EC 2.5.1.18
   glutathione + RX → Halide + R-S-G  (system)
   Genes: g1651 or g1738 or g2251
Subsystem: glutathione-mediated detoxification II

1. glutathione S-transferase;glutathione transferase, EC 2.5.1.18
   glutathione + RX → Halide + R-S-G  (system)
   Genes: g1651 or g1738 or g2251
2. 2-iminopropanoate deaminase, EC 3.5.99.10
   2-iminopropanoate + H2O → ammonium + pyruvate  (system)
   Genes: g1856
Subsystem: glutathione-mediated detoxification I

1. 5-carboxymethylaminomethyluridineuridine-[tRNA] synthase;5-carboxymethylaminomethyluridine-tRNA synthase
   an oxidized electron carrier + glycine + GTP + (-)CH2H4folate + H2O + a tRNA uridine34 → DIHYDROFOLATE-GLU-N + A(H2) + GDP + 2 H+ + phosphate + 5-carbo-me-ami-me-ur-34-tRNALeu  (system)
   Genes: g1898
2. cysteine desulfurase;L-cysteine:[protein cysteine] sulfurtransferase
   L-cysteine + -Cys- → L-alanine + C15812  (system)
   Genes: g2613
Subsystem: tRNA-uridine 2-thiolation (yeast mitochondria)

1. carboxy-S-adenosyl-L-methionine synthase
   prephenate + S-Adenosyl-L-methionine → S-adenosyl-S-carboxymethyl-L-homocystein + 3-phenyl-2-oxopropanoate + H2O  (system)
   Genes: g0458
2. tRNA U34 carboxymethyltransferase
   5-HYDROXYU34-TRNA + S-adenosyl-S-carboxymethyl-L-homocystein → 5-oxyacetylU34-tRNA + S-adenosyl-L-homocysteine + H+  (system)
   Genes: g0459
Subsystem: 5-(carboxymethoxy)uridine biosynthesis

1. geranyl pyrophosphate synthase;dimethylallyltransferase;geranylpyrophosphate synthase;geranyl diphosphate synthase;dimethylallyltranstransferase, EC 2.5.1.1
   dimethylallyl diphosphate + isopentenyl diphosphate → geranyl diphosphate + diphosphate  (system)
   Genes: g1735
Subsystem: ipsdienol biosynthesis

1. geranyl pyrophosphate synthase;dimethylallyltransferase;geranylpyrophosphate synthase;geranyl diphosphate synthase;dimethylallyltranstransferase, EC 2.5.1.1
   dimethylallyl diphosphate + isopentenyl diphosphate → geranyl diphosphate + diphosphate  (system)
   Genes: g1735
2. decaprenyl diphosphate phosphatase
   mono-trans,octa-cis-decaprenyl diphosphate + H2O → trans,octacis-decaprenyl phosphate + H+ + phosphate  (system)
   Genes: g1883
Subsystem: mono-trans, poly-cis decaprenyl phosphate biosynthesis

1. geranyl pyrophosphate synthase;dimethylallyltransferase;geranylpyrophosphate synthase;geranyl diphosphate synthase;dimethylallyltranstransferase, EC 2.5.1.1
   dimethylallyl diphosphate + isopentenyl diphosphate → geranyl diphosphate + diphosphate  (system)
   Genes: g1735
Subsystem: (3R)-linalool biosynthesis

1. geranyl pyrophosphate synthase;dimethylallyltransferase;geranylpyrophosphate synthase;geranyl diphosphate synthase;dimethylallyltranstransferase, EC 2.5.1.1
   dimethylallyl diphosphate + isopentenyl diphosphate → geranyl diphosphate + diphosphate  (system)
   Genes: g1735
2. farnesyl diphosphate synthase;omega,E,E-farnesyl diphosphate synthase;farnesyl pyrophosphate synthase, EC 2.5.1.10
   isopentenyl diphosphate + geranyl diphosphate → (2E,6E)-farnesyl diphosphate + diphosphate  (system)
   Genes: g1735
Subsystem: stellatic acid biosynthesis

1. geranyl pyrophosphate synthase;dimethylallyltransferase;geranylpyrophosphate synthase;geranyl diphosphate synthase;dimethylallyltranstransferase, EC 2.5.1.1
   dimethylallyl diphosphate + isopentenyl diphosphate → geranyl diphosphate + diphosphate  (system)
   Genes: g1735
2. farnesyl diphosphate synthase;omega,E,E-farnesyl diphosphate synthase;farnesyl pyrophosphate synthase, EC 2.5.1.10
   isopentenyl diphosphate + geranyl diphosphate → (2E,6E)-farnesyl diphosphate + diphosphate  (system)
   Genes: g1735
Subsystem: trans, trans-farnesyl diphosphate biosynthesis

1. geranyl pyrophosphate synthase;dimethylallyltransferase;geranylpyrophosphate synthase;geranyl diphosphate synthase;dimethylallyltranstransferase, EC 2.5.1.1
   dimethylallyl diphosphate + isopentenyl diphosphate → geranyl diphosphate + diphosphate  (system)
   Genes: g1735
2. farnesyl diphosphate synthase;omega,E,E-farnesyl diphosphate synthase;farnesyl pyrophosphate synthase, EC 2.5.1.10
   isopentenyl diphosphate + geranyl diphosphate → (2E,6E)-farnesyl diphosphate + diphosphate  (system)
   Genes: g1735
Subsystem: all-trans-farnesol biosynthesis

1. geranyl pyrophosphate synthase;dimethylallyltransferase;geranylpyrophosphate synthase;geranyl diphosphate synthase;dimethylallyltranstransferase, EC 2.5.1.1
   dimethylallyl diphosphate + isopentenyl diphosphate → geranyl diphosphate + diphosphate  (system)
   Genes: g1735
Subsystem: viridicatumtoxin biosynthesis

1. geranyl pyrophosphate synthase;dimethylallyltransferase;geranylpyrophosphate synthase;geranyl diphosphate synthase;dimethylallyltranstransferase, EC 2.5.1.1
   dimethylallyl diphosphate + isopentenyl diphosphate → geranyl diphosphate + diphosphate  (system)
   Genes: g1735
2. farnesyl diphosphate synthase;omega,E,E-farnesyl diphosphate synthase;farnesyl pyrophosphate synthase, EC 2.5.1.10
   isopentenyl diphosphate + geranyl diphosphate → (2E,6E)-farnesyl diphosphate + diphosphate  (system)
   Genes: g1735
Subsystem: bisabolene biosynthesis (engineered)

1. geranyl pyrophosphate synthase;dimethylallyltransferase;geranylpyrophosphate synthase;geranyl diphosphate synthase;dimethylallyltranstransferase, EC 2.5.1.1
   dimethylallyl diphosphate + isopentenyl diphosphate → geranyl diphosphate + diphosphate  (system)
   Genes: g1735
Subsystem: linalool biosynthesis I

1. geranyl pyrophosphate synthase;dimethylallyltransferase;geranylpyrophosphate synthase;geranyl diphosphate synthase;dimethylallyltranstransferase, EC 2.5.1.1
   dimethylallyl diphosphate + isopentenyl diphosphate → geranyl diphosphate + diphosphate  (system)
   Genes: g1735
Subsystem: (3S)-linalool biosynthesis

1. geranyl pyrophosphate synthase;dimethylallyltransferase;geranylpyrophosphate synthase;geranyl diphosphate synthase;dimethylallyltranstransferase, EC 2.5.1.1
   dimethylallyl diphosphate + isopentenyl diphosphate → geranyl diphosphate + diphosphate  (system)
   Genes: g1735
Subsystem: geranyl diphosphate biosynthesis

1. S-lactoylglutathione hydrolase;glyoxalase II (cytoplasmic);hydroxyacylglutathione hydrolase, EC 3.1.2.6
   (R)-S-lactoylglutathione + H2O → (R)-lactate + glutathione + H+  (system)
   Genes: g0970 or g3774
2. glyoxalase I, EC 4.4.1.5
   (R)-S-lactoylglutathione ⇌ glutathione + methylglyoxal  (system)
   Genes: g2156 or g2491
Subsystem: methylglyoxal degradation I

1. proline dehydrogenase, EC 1.5.5.2
   L-proline + UQ → (S)-1-pyrroline-5-carboxylate + H+ + UQH2  (system)
   Genes: g3329 or g3331
2. ubiquinol oxidase (H+-transporting)
   oxygen + 2 UQH2 → 2 UQ + 2 H2O  (system)
   Genes: g2895 or g2896 or g2897
Subsystem: proline to cytochrome bo oxidase electron transfer

1. serine hydroxymethyltransferase;5,10-methylenetetrahydrofolate:glycine hydroxymethyltransferase, EC 2.1.2.1
   L-serine + H4PteGlun ⇌ glycine + (-)CH2H4folate + H2O  (system)
   Genes: g0652 or g2359
Subsystem: folate polyglutamylation

1. serine hydroxymethyltransferase;5,10-methylenetetrahydrofolate:glycine hydroxymethyltransferase, EC 2.1.2.1
   L-serine + H4PteGlun ⇌ glycine + (-)CH2H4folate + H2O  (system)
   Genes: g0652 or g2359
Subsystem: glycine betaine degradation II (mammalian)

1. serine hydroxymethyltransferase;5,10-methylenetetrahydrofolate:glycine hydroxymethyltransferase, EC 2.1.2.1
   L-serine + H4PteGlun ⇌ glycine + (-)CH2H4folate + H2O  (system)
   Genes: g0652 or g2359
Subsystem: glycine biosynthesis I

1. glycerophosphodiester phosphodiesterase;glycerophosphodiesterase;glycerophosphoryl diester phosphodiesterase;phosphatidylglycerol phospholipase C, EC 3.1.4.46
   Glycerophosphodiesters + H2O → Alcohols + sn-glycerol 3-phosphate + H+  (system)
   Genes: g0793
2. glycerol-3-phosphate dehydrogenase, EC 1.1.5.3
   ETR-Quinones + sn-glycerol 3-phosphate → glycerone phosphate + ETR-Quinols  (system)
   Genes: g0172
Subsystem: glycerophosphodiester degradation

1. glycolate dehydrogenase;glycolate oxidase, EC 1.1.99.14
   an oxidized electron carrier + glycolate → A(H2) + glyoxylate  (system)
   Genes: g1103 or g1104 or g1105
Subsystem: glycolate and glyoxylate degradation III

1. glycolate dehydrogenase;glycolate oxidase, EC 1.1.99.14
   an oxidized electron carrier + glycolate → A(H2) + glyoxylate  (system)
   Genes: g1103 or g1104 or g1105
2. malate synthase;malate synthase G;Malate synthase G GlcB;malate synthase A, EC 2.3.3.9
   acetyl-CoA + glyoxylate + H2O → coenzyme A + (S)-malate + H+  (system)
   Genes: g1771
Subsystem: glycolate and glyoxylate degradation II

1. alanylglutamate dipeptidase, EC 3.4.13.18
   L-alanyl-L-glutamate + H2O → L-glutamate + L-alanine  (system)
   Genes: g1240
2. peptidoglycan LD-carboxypeptidase;muramoyltetrapeptide carboxypeptidase;L,D-carboxypeptidase, EC 3.4.17.13
   L-alanyl-gamma-D-glutamyl-meso-2,6-diaminopimeloyl-D-alanine + H2O → D-alanine + L-alanyl-gamma-D-glutamyl-meso-diaminopimelate  (system)
   Genes: g3061
Subsystem: muropeptide degradation

1. glycerol kinase, EC 2.7.1.30
   ATP + glycerol ⇌ ADP + sn-glycerol 3-phosphate + H+  (system)
   Genes: g0173
2. glycerol-3-phosphate dehydrogenase, EC 1.1.5.3
   ETR-Quinones + sn-glycerol 3-phosphate → glycerone phosphate + ETR-Quinols  (system)
   Genes: g0172
Subsystem: glycerol degradation I

1. glycerol-3-phosphate dehydrogenase, EC 1.1.1.94
   glycerone phosphate + NADH-P-OR-NOP + H+ → sn-glycerol 3-phosphate + NAD(P)+  (system)
   Genes: g0414
2. phosphoglucomutase;alpha-phosphoglucomutase, EC 5.4.2.2
   alpha-D-glucopyranose 1-phosphate ⇌ D-glucose-6-phosphate  (system)
   Genes: g0542 or g2440
Subsystem: glucosylglycerol biosynthesis

1. glycerol-3-phosphate dehydrogenase, EC 1.1.1.94
   glycerone phosphate + NADH-P-OR-NOP + H+ → sn-glycerol 3-phosphate + NAD(P)+  (system)
   Genes: g0414
2. phosphatidate cytidylyltransferase;CTP:phosphatidate cytidyltransferase;CDP-diacylglycerol synthase, EC 2.7.7.41
   CTP + 1-acyl-2-hexadecenoyl-sn-glycero-3-phosphate + H+ → CDP-DAG + diphosphate  (system)
   Genes: g2464
Subsystem: CDP-diacylglycerol biosynthesis II

1. glycerol-3-phosphate dehydrogenase, EC 1.1.1.94
   glycerone phosphate + NADH-P-OR-NOP + H+ → sn-glycerol 3-phosphate + NAD(P)+  (system)
   Genes: g0414
2. phosphatidate cytidylyltransferase;CTP:phosphatidate cytidyltransferase;CDP-diacylglycerol synthase, EC 2.7.7.41
   CTP + 1-acyl-2-hexadecenoyl-sn-glycero-3-phosphate + H+ → CDP-DAG + diphosphate  (system)
   Genes: g2464
Subsystem: CDP-diacylglycerol biosynthesis I

1. NADPH-dependent curcumin reductase
   curcumin + NADPH + H+ → dihydrocurcumin + NADP+  (system)
   Genes: g2800
   Evidence: PMID 21467222
2. NADPH-dependent dihydrocurcumin reductase
   dihydrocurcumin + NADPH + H+ → tetrahydrocurcumin + NADP+  (system)
   Genes: g2800
   Evidence: PMID 21467222
Subsystem: curcumin degradation

1. glutamate dehydrogenase 1 (NADP-dependent);glutamate dehydrogenase 2 (NADP-dependent);glutamate dehydrogenase (NADP-dependent);L-glutamate:NADP+ oxidoreductase (deaminating), EC 1.4.1.4
   L-glutamate + NADP+ + H2O ⇌ 2-oxoglutarate + ammonium + NADPH + H+  (system)
   Genes: g0536 or g2685 or g2686 or g2687
Subsystem: nitrate reduction V (assimilatory)

1. glutamate dehydrogenase 1 (NADP-dependent);glutamate dehydrogenase 2 (NADP-dependent);glutamate dehydrogenase (NADP-dependent);L-glutamate:NADP+ oxidoreductase (deaminating), EC 1.4.1.4
   L-glutamate + NADP+ + H2O ⇌ 2-oxoglutarate + ammonium + NADPH + H+  (system)
   Genes: g0536 or g2685 or g2686 or g2687
Subsystem: nitrate reduction VI (assimilatory)

1. glutamate dehydrogenase 1 (NADP-dependent);glutamate dehydrogenase 2 (NADP-dependent);glutamate dehydrogenase (NADP-dependent);L-glutamate:NADP+ oxidoreductase (deaminating), EC 1.4.1.4
   L-glutamate + NADP+ + H2O ⇌ 2-oxoglutarate + ammonium + NADPH + H+  (system)
   Genes: g0536 or g2685 or g2686 or g2687
Subsystem: L-glutamate biosynthesis III

1. glutamate decarboxylase B;glutamate decarboxylase A, EC 4.1.1.15
   L-glutamate + H+ → 4-aminobutanoate + CO2  (system)
   Genes: g1819
Subsystem: L-glutamate degradation IX (via 4-aminobutanoate)

1. gamma-glutamylcysteine synthetase;glutamatemdashcysteine ligase;glutamate-cysteine ligase;glutamate--cysteine ligase, EC 6.3.2.2
   ATP + L-cysteine + L-glutamate → ADP + gamma-L-glutamyl-L-cysteine + H+ + phosphate  (system)
   Genes: g0615
Subsystem: ergothioneine biosynthesis I (bacteria)

1. gamma-glutamylcysteine synthetase;glutamatemdashcysteine ligase;glutamate-cysteine ligase;glutamate--cysteine ligase, EC 6.3.2.2
   ATP + L-cysteine + L-glutamate → ADP + gamma-L-glutamyl-L-cysteine + H+ + phosphate  (system)
   Genes: g0615
Subsystem: homoglutathione biosynthesis

1. gamma-glutamylcysteine synthetase;glutamatemdashcysteine ligase;glutamate-cysteine ligase;glutamate--cysteine ligase, EC 6.3.2.2
   ATP + L-cysteine + L-glutamate → ADP + gamma-L-glutamyl-L-cysteine + H+ + phosphate  (system)
   Genes: g0615
2. glutathione synthetase, EC 6.3.2.3
   ATP + glycine + gamma-L-glutamyl-L-cysteine → ADP + glutathione + H+ + phosphate  (system)
   Genes: g1965
Subsystem: glutathione biosynthesis

1. cyclooctatin synthase, EC 1.14.99.62
   cyclooctat-9-en-5,7-diol + A(H2) + oxygen → an oxidized electron carrier + cyclooctatin + H2O  (system)
   Genes: g2410
   Evidence: PMID 19635410
Subsystem: cyclooctatin biosynthesis

1. glutathione reductase, EC 1.8.1.7
   NADPH + glutathione disulfide + H+ → 2 glutathione + NADP+  (system)
   Genes: g3876
Subsystem: glutathione-peroxide redox reactions

1. glutaminase;glutaminase B, EC 3.5.1.38, 3.5.1.2
   L-glutamine + H2O → ammonium + L-glutamate  (system)
   Genes: g3520
Subsystem: L-glutamine degradation I

1. glutamate dehydrogenase, EC 1.4.1.3
   L-glutamate + NAD(P)+ + H2O ⇌ 2-oxoglutarate + ammonium + NADH-P-OR-NOP + H+  (system)
   Genes: g2828
Subsystem: L-glutamate biosynthesis II

1. glutamate dehydrogenase, EC 1.4.1.3
   L-glutamate + NAD(P)+ + H2O ⇌ 2-oxoglutarate + ammonium + NADH-P-OR-NOP + H+  (system)
   Genes: g2828
Subsystem: L-glutamate degradation X

1. acyl-CoA:3-sulfinopropionate CoA-transferase
   ACYL-COA + 3-sulfinopropionate → 3-sulfinopropanoyl-CoA + Carboxylates  (system)
   Genes: g2670
   Evidence: PMID 23354747
Subsystem: 3,3'-thiodipropanoate degradation